One subsystem of 2576376.3 (emmamglass/PATHGENN), a genome-scale metabolic model of Streptococcus sp. 1643: 3 reactions and 5 genes.
The model file names no subsystems; reactions are grouped by the subsystem or pathway that their identifiers have in BiGG, VMH, KEGG or MetaCyc, so a group may be only a fragment of its pathway.
Identifiers like tdf:H9L22_16180 are KEGG genes, often of other species, which seem to stand in for this genome's matching genes.

1. Phosphoglycolate Phosphatase, Glyoxysomal, EC 3.1.3.18
   2-Phosphoglycolate + H2O -> Glycolate + Phosphate  (cytosol)
   Genes: tdf:H9L22_16180 or jab:VN23_03155 or sor:SOR_1859

2. Formyltetrahydrofolate Hydrolase, EC 3.5.1.10
   H2O + 10-Formyltetrahydrofolate <-> Formate + H+ + Tetrahydrofolate  (cytosol)
   Genes: hdl:HALDL1_14705

3. Aminomethyltransferase, EC 1.4.4.2, 1.8.1.4, 2.1.2.10
   NAD + Glycine + Tetrahydrofolate <-> NADH + CO2 + NH3 + 5-10-Methylenetetrahydrofolate  (cytosol)
   Genes: sor:SOR_0990

Genes: sor:SOR_0990, tdf:H9L22_16180, jab:VN23_03155, sor:SOR_1859, hdl:HALDL1_14705

Subsystem: Glyoxylate and dicarboxylate metabolism